A KEGG organism pathway
Organism: Pseudomonas paraeruginosa (Prokaryotes > Bacteria > other Gammaproteobacteria > Pseudomonas)
Projected from a reference pathway through KEGG orthologs, so not all of it need apply to this organism.
Only part of this genome's gene assignments is listed here.

Reaction sequence 1 (genes listed for only part of it)
1. Malonyl-[acyl-carrier protein] => Malonyl-[acp] methyl ester. S-Adenosyl-L-methionine + Malonyl-[acyl-carrier protein] <=> S-Adenosyl-L-homocysteine + Malonyl-[acp] methyl ester (R09543, EC 2.1.1.197). Catalysed by malonyl-CoA O-methyltransferase: bioC (B7D75_02515).
2. Malonyl-[acp] methyl ester => 3-Ketoglutaryl-[acp] methyl ester. Malonyl-[acp] methyl ester + Malonyl-[acyl-carrier protein] <=> 3-Ketoglutaryl-[acp] methyl ester + CO2 + Acyl-carrier protein (R10115, EC 2.3.1.179, 2.3.1.41). Catalysed by 3-oxoacyl-[acyl-carrier-protein] synthase I: B7D75_00540, B7D75_16835; 3-oxoacyl-[acyl-carrier-protein] synthase II: fabF (B7D75_10355).
3. 3-Ketoglutaryl-[acp] methyl ester => 3-Hydroxyglutaryl-[acp] methyl ester. 3-Ketoglutaryl-[acp] methyl ester + NADPH + H+ <=> 3-Hydroxyglutaryl-[acp] methyl ester + NADP+ (R10116, EC 1.1.1.100). Catalysed by 3-oxoacyl-[acyl-carrier protein] reductase: B7D75_00965, B7D75_04260, fabG (B7D75_10345), B7D75_17555, B7D75_22595, B7D75_24830, B7D75_28715.
4. 3-Hydroxyglutaryl-[acp] methyl ester => Enoylglutaryl-[acp] methyl ester. 3-Hydroxyglutaryl-[acp] methyl ester <=> Enoylglutaryl-[acp] methyl ester + H2O (R10117, EC 4.2.1.59). Catalysed by 3-hydroxyacyl-[acyl-carrier-protein] dehydratase: fabZ (B7D75_06925).
5. Enoylglutaryl-[acp] methyl ester => Glutaryl-[acp] methyl ester. Enoylglutaryl-[acp] methyl ester + NADPH + H+ <=> Glutaryl-[acp] methyl ester + NADP+ (R10118, EC 1.3.1.10). Catalysed by enoyl-[acyl-carrier protein] reductase I: B7D75_15970.
6. Glutaryl-[acp] methyl ester => 3-Ketopimeloyl-[acp] methyl ester. Glutaryl-[acp] methyl ester + Malonyl-[acyl-carrier protein] <=> 3-Ketopimeloyl-[acp] methyl ester + CO2 + Acyl-carrier protein (R10119, EC 2.3.1.179, 2.3.1.41). Catalysed by 3-oxoacyl-[acyl-carrier-protein] synthase I: B7D75_00540, B7D75_16835; 3-oxoacyl-[acyl-carrier-protein] synthase II: fabF.
7. 3-Ketopimeloyl-[acp] methyl ester => 3-Hydroxypimeloyl-[acp] methyl ester. 3-Ketopimeloyl-[acp] methyl ester + NADPH + H+ <=> 3-Hydroxypimeloyl-[acp] methyl ester + NADP+ (R10120, EC 1.1.1.100). Catalysed by 3-oxoacyl-[acyl-carrier protein] reductase: B7D75_00965, B7D75_04260, fabG, B7D75_17555, B7D75_22595, B7D75_24830, B7D75_28715.
8. 3-Hydroxypimeloyl-[acp] methyl ester => Enoylpimeloyl-[acp] methyl ester. 3-Hydroxypimeloyl-[acp] methyl ester <=> Enoylpimeloyl-[acp] methyl ester + H2O (R10121, EC 4.2.1.59). Catalysed by 3-hydroxyacyl-[acyl-carrier-protein] dehydratase: fabZ.
9. Enoylpimeloyl-[acp] methyl ester => Pimeloyl-[acyl-carrier protein] methyl ester. Enoylpimeloyl-[acp] methyl ester + NADPH + H+ <=> Pimeloyl-[acyl-carrier protein] methyl ester + NADP+ (R10122, EC 1.3.1.10). Catalysed by enoyl-[acyl-carrier protein] reductase I: B7D75_15970.
10. Pimeloyl-[acyl-carrier protein] methyl ester => Pimeloyl-[acyl-carrier protein]. Reaction R09725.

Reaction sequence 2 (genes listed for only part of it)
1. Pimeloyl-[acyl-carrier protein] => 8-Amino-7-oxononanoate. Pimeloyl-[acyl-carrier protein] + L-Alanine <=> 8-Amino-7-oxononanoate + Acyl-carrier protein + CO2 (R10124, EC 2.3.1.47). Catalysed by 8-amino-7-oxononanoate synthase: bioF (B7D75_02505).
2. New starting compound: Pimeloyl-CoA => 8-Amino-7-oxononanoate. Pimeloyl-CoA + L-Alanine <=> 8-Amino-7-oxononanoate + CoA + CO2 (R03210, EC 2.3.1.47). Catalysed by 8-amino-7-oxononanoate synthase: bioF.
3. 8-Amino-7-oxononanoate => 7,8-Diaminononanoate. Reaction R03231.
4. 7,8-Diaminononanoate => Dethiobiotin. ATP + 7,8-Diaminononanoate + CO2 <=> ADP + Orthophosphate + Dethiobiotin (R03182, EC 6.3.3.3). Catalysed by dethiobiotin synthetase: bioD (B7D75_02520).
5. Dethiobiotin => Biotin. Dethiobiotin + Sulfur donor + 2 S-Adenosyl-L-methionine + 2 e- + 2 H+ <=> Biotin + 2 L-Methionine + 2 5'-Deoxyadenosine (R01078, EC 2.8.1.6). Catalysed by biotin synthase: bioB (B7D75_02500).

Further reactions
* 8-Amino-7-(carboxyamino)nonanoate => Dethiobiotin. 8-Amino-7-(carboxyamino)nonanoate + ATP <=> Dethiobiotin + ADP + Orthophosphate (R12934, EC 6.3.3.3). Catalysed by dethiobiotin synthetase: bioD.

This pathway is Biotin metabolism - Pseudomonas paraeruginosa.
KEGG pathway ppaa00780
Class: Metabolism > Metabolism of cofactors and vitamins

Modules complete in this genome
* Biotin biosynthesis, pimeloyl-ACP/CoA => biotin (M00123)
* Pimeloyl-ACP biosynthesis, BioC-BioH pathway, malonyl-ACP => pimeloyl-ACP (M00572)
